One subsystem of Akkermansia muciniphila ATCC BAA-835 (cgj-tang/MAMBO_MCMC_run), a genome-scale metabolic model of Akkermansia muciniphila: 4 reactions and 3 genes.
The model file names no subsystems; reactions are grouped by the subsystem or pathway that their identifiers have in BiGG, VMH, KEGG or MetaCyc, so a group may be only a fragment of its pathway.

1. fatty-acid--CoA ligase (hexadecanoate), EC 6.2.1.3
   ATP + Coenzyme A + Hexadecanoate (n-C16:0) <-> AMP + Palmitoyl-CoA (n-C16:0CoA) + Diphosphate  (cytosol)
   Genes: 349741.23.peg.2036 [g19] or 349741.23.peg.1126 [g20] or 349741.23.peg.393 [g21]

2. fatty-acid--CoA ligase (hexadecenoate), EC 3.1.2.14
   ATP + Coenzyme A + Hexadecenoate (n-C16:1) <-> AMP + Hexadecenoyl-CoA (n-C16:1CoA) + Diphosphate  (cytosol)
   Genes: 349741.23.peg.2036 [g19] or 349741.23.peg.1126 [g20] or 349741.23.peg.393 [g21]

3. fatty-acid--CoA ligase (octadecanoate), EC 6.2.1.3
   ATP + Coenzyme A + octadecanoate (n-C18:0) <-> AMP + Diphosphate + Stearoyl-CoA (n-C18:0CoA)  (cytosol)
   Genes: 349741.23.peg.2036 [g19] or 349741.23.peg.1126 [g20] or 349741.23.peg.393 [g21]

4. fatty-acid--CoA ligase (octadecenoate), EC 6.2.1.3
   ATP + Coenzyme A + octadecenoate (n-C18:1) <-> AMP + Octadecenoyl-CoA (n-C18:1CoA) + Diphosphate  (cytosol)
   Genes: 349741.23.peg.2036 [g19] or 349741.23.peg.1126 [g20] or 349741.23.peg.393 [g21]

Subsystem: Fatty acid activation